Path2Models BMID000000142444: Ascorbate and aldarate metabolism
Organism: Alcanivorax dieselolei (strain DSM 16502 / CGMCC 1.3690 / B-5)
2 reactions and 3 genes.
The model assigns no subsystems; reactions are grouped by the KEGG pathway of their KEGG reaction, so a group may be only a fragment of its pathway. Arrows are two-way because the pipeline did not curate directions.

1. UDP-glucose:NAD+ 6-oxidoreductase, EC 1.1.1.22
   H2O + UDP-D-glucose(2-) + 2 NAD(+) <-> 3 H(+) + 2 NADH(2-) + UDP-alpha-D-glucuronate(3-)  (intracellular)
   Genes: B5T_01747 or B5T_01750
   KEGG R00286

2. L-Gulono-1,4-lactone lactonohydrolase, EC 3.1.1.17, 3.1.1.25
   H2O + L-gulono-1,4-lactone <-> H(+) + L-gulonate  (intracellular)
   Genes: B5T_01627
   KEGG R02933